Pathway: Exopolysaccharide biosynthesis - Leptospirillum ferriphilum YSK
KEGG pathway lfp00543
Organism: Leptospirillum ferriphilum YSK (Prokaryotes > Bacteria > Nitrospirota > Leptospirillum)
Genes are placed on KEGG's reference pathway by orthology. The organism may not use every step.
Class: Metabolism > Glycan biosynthesis and metabolism

[Genes]
* Y981_06080: serine acetyltransferase [K00640; EC 2.3.1.30]
